Pyrimidine metabolism in Ehrlichia ruminantium (strain Gardel)
Subsystem of Path2Models BMID000000140375, a genome-scale metabolic model of Ehrlichia ruminantium (strain Gardel). It holds 38 reactions and 32 genes.
The model assigns no subsystems; reactions are grouped by the KEGG pathway of their KEGG reaction, so a group may be only a fragment of its pathway. Arrows are two-way because the pipeline did not curate directions.

1. ATP:UMP phosphotransferase (MNXR56029_i), EC 2.7.4.14, 2.7.4.22, 2.7.4.25, 2.7.4.4
   UDP + ADP ⇌ ATP + UMP(2-)  (intracellular)
   Genes: ERGA_CDS_07540 or ERGA_CDS_06330

2. Uridine 5'-monophosphate phosphohydrolase (MNXR3875_i), EC 3.1.3.1, 3.1.3.2, 3.1.3.25, 3.1.3.31, 3.1.3.5, 3.1.4.16
   H2O + UMP(2-) ⇌ uridine + phosphate  (intracellular)
   Genes: ERGA_CDS_03050

3. orotidine-5'-phosphate carboxy-lyase (UMP-forming) (MNXR3967_i), EC 4.1.1.23
   H(+) + orotidine 5'-phosphate(3-) ⇌ CO(2) + UMP(2-)  (intracellular)
   Genes: ERGA_CDS_03040

4. (S)-dihydroorotate:fumarate oxidoreductase (MNXR9364_i), EC 1.3.98.1
   orotate + succinate(2-) ⇌ (S)-dihydroorotate + fumarate(2-)  (intracellular)
   Genes: ERGA_CDS_01750

5. (S)-dihydroorotate amidohydrolase (MNXR1576_i), EC 3.5.2.3
   H2O + (S)-dihydroorotate ⇌ H(+) + N-carbamoyl-L-aspartate(2-)  (intracellular)
   Genes: ERGA_CDS_06570

6. carbamoyl-phosphate:L-aspartate carbamoyltransferase (MNXR856_i), EC 2.1.3.2
   H(+) + N-carbamoyl-L-aspartate(2-) + phosphate ⇌ carbamoyl phosphate(2-) + L-aspartate(1-)  (intracellular)
   Genes: ERGA_CDS_04370

7. hydrogen-carbonate:L-glutamine amido-ligase (ADP-forming, carbamate-phosphorylating) (MNXR33037_i), EC 6.3.5.5
   H2O + 2 ATP + L-glutamine zwitterion + bicarbonate ⇌ 2 H(+) + carbamoyl phosphate(2-) + 2 ADP + L-glutamate + phosphate  (intracellular)
   Genes: ERGA_CDS_05320 or ERGA_CDS_06530

8. UTP:L-glutamine amido-ligase (ADP-forming) (MNXR32700_i), EC 6.3.4.2
   2 H(+) + CTP(3-) + ADP + L-glutamate + phosphate ⇌ UTP (3-) + H2O + ATP + L-glutamine zwitterion  (intracellular)
   Genes: ERGA_CDS_01090

9. UTP:RNA uridylyltransferase (MNXR59158_i), EC 2.7.7.48, 2.7.7.52, 2.7.7.6
   diphosphate(3-) + A 3'-phosphopolynucleotide ⇌ UTP (3-) + A 3'-phosphopolynucleotide  (intracellular)
   Genes: ERGA_CDS_01650 or ERGA_CDS_01660 or ERGA_CDS_02990 or ERGA_CDS_06060

10. polyribonucleotide:phosphate uridylyltransferase (MNXR59153_i), EC 2.7.7.8
   UDP + A 3'-phosphopolynucleotide ⇌ A 3'-phosphopolynucleotide + phosphate  (intracellular)
   Genes: ERGA_CDS_03570

11. CTP:RNA cytidylyltransferase (DNA-directed) (MNXR59157_i), EC 2.7.7.48, 2.7.7.6
   A 3'-phosphopolynucleotide + CTP(3-) ⇌ diphosphate(3-) + A 3'-phosphopolynucleotide  (intracellular)
   Genes: ERGA_CDS_01650 or ERGA_CDS_01660 or ERGA_CDS_02990 or ERGA_CDS_06060

12. polyribonucleotide:phosphate cytidylyltransferase (MNXR59155_i), EC 2.7.7.8
   CDP + A 3'-phosphopolynucleotide ⇌ A 3'-phosphopolynucleotide + phosphate  (intracellular)
   Genes: ERGA_CDS_03570

13. Orotidine-5'-phosphate:diphosphate phospho-alpha-D-ribosyl-transferase (MNXR55810_i), EC 2.4.2.10
   orotate + 5-phosphoribosyl diphosphate ⇌ diphosphate(3-) + orotidine 5'-phosphate(3-)  (intracellular)
   Genes: ERGA_CDS_08900

14. Deoxycytidine triphosphate:DNA deoxynucleotidyltransferase (DNA-directed) (MNXR14584_i), EC 2.7.7.7
   diphosphate(3-) + DNA ⇌ dCTP(3-) + DNA  (intracellular)
   Genes: ERGA_CDS_00380 or ERGA_CDS_00800 or ERGA_CDS_01820 or ERGA_CDS_02940 or ERGA_CDS_05130 or ERGA_CDS_08230 or ERGA_CDS_09410

15. ATP:dCDP phosphotransferase (MNXR55764_i), EC 2.7.4.6
   H(+) + ATP + dCDP ⇌ dCTP(3-) + ADP  (intracellular)
   Genes: ERGA_CDS_08980

16. dCTP aminohydrolase (MNXR1475_i), EC 3.5.4.13, 3.5.4.14
   H(+) + H2O + dCTP(3-) ⇌ NH4(+) + dUTP(3-)  (intracellular)
   Genes: ERGA_CDS_07260

17. dUTP nucleotidohydrolase (MNXR1816_i), EC 3.6.1.19, 3.6.1.23
   H2O + dUTP(3-) ⇌ H(+) + diphosphate(3-) + dUMP  (intracellular)
   Genes: ERGA_CDS_05340

18. 5,10-methylenetetrahydrofolate,NADPH:dUMP C-methyltransferase (MNXR16754_i), EC 2.1.1.148
   H(+) + (6R)-5,10-methylenetetrahydrofolate + dUMP + NADPH ⇌ dTMP + NADP(+) + (6S)-5,6,7,8-tetrahydrofolate  (intracellular)
   Genes: ERGA_CDS_07060

19. ATP:dTMP phosphotransferase (MNXR55303_i), EC 2.7.4.12, 2.7.4.9
   dTDP + ADP ⇌ dTMP + ATP  (intracellular)
   Genes: ERGA_CDS_07770

20. Thymidylate 5'-phosphohydrolase (MNXR3878_i), EC 3.1.3.35, 3.1.3.5
   H2O + dTMP ⇌ thymidine + phosphate  (intracellular)
   Genes: ERGA_CDS_03050

21. NADPH:oxidized-thioredoxin oxidoreductase (MNXR5117_i), EC 1.6.4.5, 1.8.1.9
   H(+) + thioredoxin disulfide + NADPH ⇌ thioredoxin + NADP(+)  (intracellular)
   Genes: ERGA_CDS_03500 or ERGA_CDS_04100

22. 2'-Deoxyuridine 5'-diphosphate:oxidized-thioredoxin 2'-oxidoreductase (MNXR55892_i), EC 1.17.4.1
   thioredoxin + UDP ⇌ thioredoxin disulfide + H2O + dUDP  (intracellular)
   Genes: ERGA_CDS_03290 or ERGA_CDS_05830

23. ATP:dUDP phosphotransferase (MNXR55763_i), EC 2.7.4.6
   H(+) + ATP + dUDP ⇌ dUTP(3-) + ADP  (intracellular)
   Genes: ERGA_CDS_08980

24. ATP:dUMP phosphotransferase (MNXR56041_i), EC 2.7.4.14, 2.7.4.22, 2.7.4.25, 2.7.4.4, 2.7.4.9, 2.7.4.-
   dUDP + ADP ⇌ dUMP + ATP  (intracellular)
   Genes: ERGA_CDS_07770

25. 2'-Deoxycytidine diphosphate:oxidized-thioredoxin 2'-oxidoreductase (MNXR55890_i), EC 1.17.4.1
   thioredoxin + CDP ⇌ thioredoxin disulfide + H2O + dCDP  (intracellular)
   Genes: ERGA_CDS_03290 or ERGA_CDS_05830

26. ATP:dCMP phosphotransferase (MNXR55188_i), EC 2.7.4.14, 2.7.4.25, 2.7.4.-
   dCDP + ADP ⇌ dCMP(2-) + ATP  (intracellular)
   Genes: ERGA_CDS_06330

27. 2'-Deoxycytidine 5'-monophosphate phosphohydrolase (MNXR3876_i), EC 3.1.3.-, 3.1.3.5
   H2O + dCMP(2-) ⇌ 2'-deoxycytidine + phosphate  (intracellular)
   Genes: ERGA_CDS_03050

28. dCDP nucleotidohydrolase (MNXR55753_i), EC 3.6.1.12, 3.6.1.15, 3.6.1.19, 3.6.1.6, 3.6.1.9
   H2O + dCDP ⇌ H(+) + dCMP(2-) + phosphate  (intracellular)
   Genes: ERGA_CDS_06330

29. deoxythymidine triphosphate:DNA deoxynucleotidyltransferase (DNA-directed) (MNXR14585_i), EC 2.7.7.7
   diphosphate(3-) + DNA ⇌ dTTP(3-) + DNA  (intracellular)
   Genes: ERGA_CDS_00380 or ERGA_CDS_00800 or ERGA_CDS_01820 or ERGA_CDS_02940 or ERGA_CDS_05130 or ERGA_CDS_08230 or ERGA_CDS_09410

30. ATP:dTDP phosphotransferase (MNXR55761_i), EC 2.7.4.6
   H(+) + dTDP + ATP ⇌ dTTP(3-) + ADP  (intracellular)
   Genes: ERGA_CDS_08980

31. CTP aminohydrolase (MNXR1476_i), EC 3.5.4.13
   H(+) + H2O + CTP(3-) ⇌ UTP (3-) + NH4(+)  (intracellular)
   Genes: ERGA_CDS_07260

32. UTP:ammonia ligase (ADP-forming) (MNXR1317_i), EC 6.3.4.2
   2 H(+) + CTP(3-) + ADP + phosphate ⇌ UTP (3-) + NH4(+) + ATP  (intracellular)
   Genes: ERGA_CDS_01090

33. ATP:UDP phosphotransferase (MNXR55759_i), EC 2.7.4.6
   H(+) + UDP + ATP ⇌ UTP (3-) + ADP  (intracellular)
   Genes: ERGA_CDS_08980

34. (S)-dihydroorotate:quinone oxidoreductase (MNXR59294_i), EC 1.3.5.2
   orotate + a quinol ⇌ a quinone + (S)-dihydroorotate  (intracellular)
   Genes: ERGA_CDS_01750

35. (S)-dihydroorotate:NAD+ oxidoreductase (MNXR5700_i), EC 1.3.1.14, 1.3.3.2, 1.3.99.11
   H(+) + NADH(2-) + orotate ⇌ (S)-dihydroorotate + NAD(+)  (intracellular)
   Genes: ERGA_CDS_01750

36. ATP:CDP phosphotransferase (MNXR55760_i), EC 2.7.4.3, 2.7.4.6
   H(+) + CDP + ATP ⇌ CTP(3-) + ADP  (intracellular)
   Genes: ERGA_CDS_08980

37. ATP:CMP phosphotransferase (MNXR55182_i), EC 2.7.4.14, 2.7.4.25, 2.7.4.3
   CDP + ADP ⇌ ATP + CMP  (intracellular)
   Genes: ERGA_CDS_06330

38. Cytidine-5'-monophosphate phosphohydrolase (MNXR3877_i), EC 3.1.3.1, 3.1.3.2, 3.1.3.5
   H2O + CMP ⇌ cytidine + phosphate  (intracellular)
   Genes: ERGA_CDS_03050